Ubiquinone and other terpenoid-quinone biosynthesis in an organism or community that the file does not name
Subsystem of iCyj826 (Fxe/biomodels), a genome-scale metabolic model of an organism or community that the file does not name. It holds 14 reactions and 19 genes.
The model file names no subsystems; reactions are grouped by the subsystem or pathway that their identifiers have in BiGG, VMH, KEGG or MetaCyc, so a group may be only a fragment of its pathway.

- Chorismate <=> Isochorismate in the cytosol. Chorismate hydroxymutase (EC 5.4.4.2), encoded by Cyan7822_0436.
- 2-Oxoglutarate + H+ + Isochorismate => CO2 + 2-Succinyl-5-enolpyruvyl-6-hydroxy-3-cyclohexene-1-carboxylate in the cytosol. 2-succinyl-5-enolpyruvyl-6-hydroxy-3-cyclohexene-1-carboxylate (EC 2.2.1.9), encoded by Cyan7822_2216.
- 2-Succinyl-5-enolpyruvyl-6-hydroxy-3-cyclohexene-1-carboxylate => Pyruvate + SHCHC in the cytosol. 2-succinyl-6-hydroxy-2,4-cyclohexadiene-1-carboxylate synthase (EC 4.2.99.20), encoded by Cyan7822_2840.
- SHCHC => H2O + Succinylbenzoate in the cytosol. O-succinylbenzoate-CoA synthase (EC 4.2.1.113), encoded by Cyan7822_5849.
- ATP + CoA + Succinylbenzoate => PPi + AMP + Succinylbenzoyl-CoA in the cytosol. O-Succinylbenzoate:CoA ligase (AMP-forming) (EC 6.2.1.26), encoded by Cyan7822_4594.
- 2-Oxoglutarate + L-Tyrosine <=> L-Glutamate + p-hydroxyphenylpyruvate in the cytosol. L-Tyrosine:2-oxoglutarate aminotransferase (EC 2.6.1.5), encoded by Cyan7822_0269 or Cyan7822_5578 or Cyan7822_4839.
- O2 + p-hydroxyphenylpyruvate => CO2 + Homogentisate in the cytosol. 4-Hydroxyphenylpyruvate:oxygen oxidoreductase (EC 1.13.11.27), encoded by Cyan7822_0571.
- NAD + 1-4-Dihydroxy-2-naphthoate + Phytyl diphosphate <=> NADH + CO2 + PPi + Demethylphylloquinone in the cytosol. 1,4-dihydroxy-2-naphthoate phytyltransferase (EC 2.5.1.-), encoded by Cyan7822_0437.
- S-Adenosyl-L-methionine + Demethylphylloquinone => H+ + S-Adenosyl-homocysteine + Vitamin K1 in the cytosol. demethylphylloquinone methyltransferase (EC 2.1.1.-), encoded by Cyan7822_2870 or Cyan7822_4910 or Cyan7822_3528 or Cyan7822_2811 or Cyan7822_5318.
- S-Adenosyl-L-methionine + 2-Octaprenyl-6-hydroxyphenol <=> H+ + S-Adenosyl-homocysteine + 2-Octaprenyl-6-methoxyphenol in the cytosol. 2-octaprenyl-6-hydroxyphenol methylase (EC 2.1.1.64), encoded by Cyan7822_5516.
- S-Adenosyl-L-methionine + gamma-Tocopherol => H+ + S-Adenosyl-homocysteine + Vitamin E in the cytosol. S-adenosyl-L-methionine:gamma-tocopherol 5-O-methyltransferase (EC 2.1.1.95), encoded by Cyan7822_0007.
- S-Adenosyl-L-methionine + delta-Tocopherol => H+ + S-Adenosyl-homocysteine + beta-Tocopherol in the cytosol. rxn07335 (EC 2.1.1.95), encoded by Cyan7822_0007.
- Chorismate => Pyruvate + 4-Hydroxybenzoate in the cytosol. chorismate pyruvate-lyase (4-hydroxybenzoate-forming) (EC 4.1.3.40), encoded by Cyan7822_1179.
- Solanesyl diphosphate + 4-Hydroxybenzoate => PPi + Nonaprenyl-4-hydroxybenzoate in the cytosol. solanesyl-diphosphate:4-hydroxybenzoate nonaprenyltransferase (EC 2.5.1.39), encoded by Cyan7822_5312.